# Cardiolipin Biosynthesis CL(i-15:0/i-15:0/20:0/23:0) (PW451085)

Organism: Homo sapiens
Category: Metabolic

## Description
Cardiolipin (CL) is an important component of the inner mitochondrial membrane where it constitutes about 20% of the total lipid composition. It is essential for the optimal function of numerous enzymes that are involved in mitochondrial energy metabolism (Wikipedia). Cardiolipin biosynthesis occurs mainly in the mitochondria, but there also exists an alternative synthesis route for CDP-diacylglycerol that takes place in the endoplasmic reticulum. This second route may supplement this pathway. All membrane-localized enzymes are coloured dark green in the image. First, dihydroxyacetone phosphate (or glycerone phosphate) from glycolysis is used by the cytosolic enzyme glycerol-3-phosphate dehydrogenase [NAD(+)] to synthesize sn-glycerol 3-phosphate. Second, the mitochondrial outer membrane enzyme glycerol-3-phosphate acyltransferase esterifies an acyl-group to the sn-1 position of sn-glycerol 3-phosphate to form 1-acyl-sn-glycerol 3-phosphate (lysophosphatidic acid or LPA). Third, the enzyme 1-acyl-sn-glycerol-3-phosphate acyltransferase converts LPA into phosphatidic acid (PA or 1,2-diacyl-sn-glycerol 3-phosphate) by esterifying an acyl-group to the sn-2 position of the glycerol backbone. PA is then transferred to the inner mitochondrial membrane to continue cardiolipin synthesis. Fourth, magnesium-dependent phosphatidate cytidylyltransferase catalyzes the conversion of PA into CDP-diacylglycerol. Fifth, CDP-diacylglycerol--glycerol-3-phosphate 3-phosphatidyltransferase synthesizes phosphatidylglycerophosphate (PGP). Sixth, phosphatidylglycerophosphatase and protein-tyrosine phosphatase dephosphorylates PGP to form phosphatidylglycerol (PG). Last, cardiolipin synthase catalyzes the synthesis of cardiolipin by transferring a phosphatidyl group from a second CDP-diacylglycerol to PG. It requires a divalent metal cation cofactor.

## Proteins
Glycerol-3-phosphate dehydrogenase [NAD(+)], cytoplasmic (GPD1, P21695); 1-Acyl-sn-glycerol-3-phosphate acyltransferase epsilon (AGPAT5, Q9NUQ2); Phosphatidate cytidylyltransferase 2 (CDS2, O95674); CDP-diacylglycerol--glycerol-3-phosphate 3-phosphatidyltransferase, mitochondrial (PGS1, Q32NB8); Phosphatidylglycerophosphatase and protein-tyrosine phosphatase 1 (PTPMT1, Q8WUK0); Cardiolipin synthase (CRLS1, Q9UJA2); Glycerol-3-phosphate acyltransferase

## Genes in the diagram
GPAM

## Metabolites
CDP-DG(i-15:0/i-15:0); Coenzyme A; Cytidine monophosphate; Cytidine triphosphate; Dihydroxyacetone phosphate; Glycerol 3-phosphate; Hydrogen Ion; Isopentadecanoyl-CoA; LysoPA(i-15:0/0:0); NAD; NADH; PA(i-15:0/i-15:0); PG(16:0/16:0); Phosphate; Pyrophosphate; Water

## Reactions among these elements
1. Dihydroxyacetone phosphate + NADH => Glycerol 3-phosphate + NAD; catalysed by Glycerol-3-phosphate dehydrogenase [NAD(+)], cytoplasmic (GPD1)
2. Isopentadecanoyl-CoA + Glycerol 3-phosphate => Coenzyme A + LysoPA(i-15:0/0:0); catalysed by Glycerol-3-phosphate acyltransferase

## References
PMID 16678169, PMID 21173190, PMID 22409430, PMID 16460752